Lysine metabolism in Enterococcus faecium 9930238 2
Subsystem of AGORA2 Enterococcus faecium 9930238 2, a genome-scale metabolic model of Enterococcus faecium 9930238 2, version 2.01. It holds 7 reactions and 6 genes.

1. 4-hydroxy-tetrahydrodipicolinate synthase
   L-Aspartate 4-semialdehyde + Pyruvate ⇌ 4-hydroxy-tetrahydrodipicolinate + H2O + H+  (cytosol)
   Genes: 1157440.3.1152.peg

2. 4-hydroxy-tetrahydrodipicolinate reductase
   4-hydroxy-tetrahydrodipicolinate + H+ + NADH ⇌ H2O + NAD+ + 2,3,4,5-Tetrahydrodipicolinate  (cytosol)
   Genes: 1157440.3.1153.peg

3. L,L-diaminopimelate aminotransferase (irreversible)
   L-glutamate + H2O + H+ + 2,3,4,5-Tetrahydrodipicolinate → LL-2,6-Diaminoheptanedioate + 2-Oxoglutarate  (cytosol)
   Genes: 1157440.3.1154.peg

4. diaminopimelate epimerase, EC 5.1.1.7
   LL-2,6-Diaminoheptanedioate ⇌ meso-2,6-Diaminoheptanedioate  (cytosol)
   Genes: SGY_RS07535
   MetaNetX MNXR1432

5. Acetyl-L,L-diaminopimelate aminotransferase, EC 2.6.1.-
   2-Oxoglutarate + N6-Acetyl-LL-2,6-diaminoheptanedioate ⇌ N Acetyl L 2 amino 6 oxopimelate + L-glutamate  (cytosol)
   Genes: 1157440.3.1157.peg
   MetaNetX MNXR36038

6. N-acetyl-L,L-diaminopimelate deacetylase irreversible
   H2O + N6-Acetyl-LL-2,6-diaminoheptanedioate → LL-2,6-Diaminoheptanedioate + Acetate  (cytosol)
   Genes: 1157440.3.1151_17.peg

7. lysine decarboxylase, EC 4.1.1.18
   H+ + L-lysine → 1,5-Diaminopentane + CO2  (cytosol)
   MetaNetX MNXR3346